One subsystem of Generated by homology with MetaCyc database (JunGeng/Microbiota-D3), a genome-scale metabolic model of Streptococcus parasanguinis ATCC 15912: 3 reactions and 2 genes.

reaction | equation | compartment | EC | gene rule | PMID
2'-deoxycytidine deaminase | 2'-deoxycytidine + H+ + H2O => ammonium + 2'-deoxyuridine | system | 3.5.4.5 | HMPREF0833_RS03300 [WP_013903695.1] | -
2'-deoxyuridine kinase;2''-deoxyuridine kinase;2'-deoxyuridinee kinase | ATP + 2'-deoxyuridine => ADP + dUMP + H+ | system | 2.7.1.145, 2.7.1.21 | HMPREF0833_RS02480 [WP_013903556.1] | -
thymidine kinase | ATP + thymidine => ADP + H+ + dTMP | system | 2.7.1.145, 2.7.1.21 | HMPREF0833_RS02480 [WP_013903556.1] | -

Subsystem: pyrimidine deoxyribonucleosides salvage